One subsystem of 561180.13 (emmamglass/ProbioticsAndWomensHealth), a genome-scale metabolic model of Bifidobacterium gallicum DSM 20093 = LMG 11596: 3 reactions and 1 gene.
The model file names no subsystems; reactions are grouped by the subsystem or pathway that their identifiers have in BiGG, VMH, KEGG or MetaCyc, so a group may be only a fragment of its pathway.
The model names genes by KEGG entries, such as slx:SLAV_07850. These are probably homologs, not this organism's own genes.

reaction | equation | compartment | EC | gene rule | PMID
rxn07372 | gamma-Carotene -> Chlorobactene + 4 H+ | cytosol | - | slx:SLAV_07850 | -
rxn07647 | beta-Carotene -> beta-Isorenieratene + 4 H+ | cytosol | - | slx:SLAV_07850 | -
rxn07648 | beta-Isorenieratene -> 4 H+ + Isorenieratene | cytosol | - | slx:SLAV_07850 | -

Subsystem: Carotenoid biosynthesis